Biosynthesis of nucleotide sugars - Candidatus Blochmanniella pennsylvanica
KEGG pathway bpn01250
Organism: Candidatus Blochmanniella pennsylvanica (Prokaryotes > Bacteria > Enterobacteria > Blochmanniella)
The steps and any description are KEGG's general ones. This genome's genes are matched to them by orthology.
Class: Pathway map

ADP-LDmanHep biosynthesis, sedoheptulose-7P => ADP-LDmanHep (module M00064, complete in this genome)
1. Sedoheptulose 7-phosphate <=> D-glycero-beta-D-manno-Heptose 7-phosphate (R05645, EC 5.3.1.28). Catalysed by D-sedoheptulose 7-phosphate isomerase: gmhA (BPEN_233).
2. D-glycero-beta-D-manno-Heptose 7-phosphate => D-glycero-beta-D-manno-Heptose 1,7-bisphosphate. ATP + D-glycero-beta-D-manno-Heptose 7-phosphate <=> ADP + D-glycero-beta-D-manno-Heptose 1,7-bisphosphate (R05646, EC 2.7.1.167). Catalysed by D-beta-D-heptose 7-phosphate kinase / D-beta-D-heptose 1-phosphate adenosyltransferase: hldE (BPEN_065).
3. D-glycero-beta-D-manno-Heptose 1,7-bisphosphate => D-glycero-beta-D-manno-Heptose 1-phosphate. D-glycero-beta-D-manno-Heptose 1,7-bisphosphate + H2O <=> D-glycero-beta-D-manno-Heptose 1-phosphate + Orthophosphate (R05647, EC 3.1.3.82). Catalysed by D-glycero-D-manno-heptose 1,7-bisphosphate phosphatase: gmhB (BPEN_298).
4. D-glycero-beta-D-manno-Heptose 1-phosphate => ADP-D-glycero-beta-D-manno-heptose. ATP + D-glycero-beta-D-manno-Heptose 1-phosphate <=> Diphosphate + ADP-D-glycero-beta-D-manno-heptose (R05644, EC 2.7.7.70). Catalysed by D-beta-D-heptose 7-phosphate kinase / D-beta-D-heptose 1-phosphate adenosyltransferase: hldE.
5. ADP-D-glycero-beta-D-manno-heptose <=> ADP-L-glycero-beta-D-manno-heptose (R05176, EC 5.1.3.20). Catalysed by ADP-L-glycero-D-manno-heptose 6-epimerase: hldD (BPEN_630).

UDP-MurNAc biosynthesis, Fru-6P => UDP-MurNAc (module M00995, partly present)
1. D-Fructose 6-phosphate => D-Glucosamine 6-phosphate. Reaction R00768. No gene is listed for this step.
2. D-Glucosamine 6-phosphate => alpha-D-Glucosamine 1-phosphate. alpha-D-Glucosamine 1-phosphate <=> D-Glucosamine 6-phosphate (R02060, EC 5.4.2.10). Catalysed by phosphoglucosamine mutase: mrsA (BPEN_103).
3. alpha-D-Glucosamine 1-phosphate => N-Acetyl-alpha-D-glucosamine 1-phosphate. Acetyl-CoA + alpha-D-Glucosamine 1-phosphate <=> CoA + N-Acetyl-alpha-D-glucosamine 1-phosphate (R05332, EC 2.3.1.157). Catalysed by bifunctional UDP-N-acetylglucosamine pyrophosphorylase / glucosamine-1-phosphate N-acetyltransferase: glmU (BPEN_010).
4. N-Acetyl-alpha-D-glucosamine 1-phosphate => UDP-N-acetyl-alpha-D-glucosamine. UTP + N-Acetyl-alpha-D-glucosamine 1-phosphate <=> Diphosphate + UDP-N-acetyl-alpha-D-glucosamine (R00416, EC 2.7.7.23). Catalysed by bifunctional UDP-N-acetylglucosamine pyrophosphorylase / glucosamine-1-phosphate N-acetyltransferase: glmU.
5. UDP-N-acetyl-alpha-D-glucosamine => UDP-N-acetyl-3-(1-carboxyvinyl)-D-glucosamine. Phosphoenolpyruvate + UDP-N-acetyl-alpha-D-glucosamine <=> UDP-N-acetyl-3-(1-carboxyvinyl)-D-glucosamine + Orthophosphate (R00660, EC 2.5.1.7). Catalysed by UDP-N-acetylglucosamine 1-carboxyvinyltransferase: murA (BPEN_047).
6. UDP-N-acetyl-3-(1-carboxyvinyl)-D-glucosamine => UDP-N-acetylmuramate. UDP-N-acetylmuramate + NAD+ <=> UDP-N-acetyl-3-(1-carboxyvinyl)-D-glucosamine + NADH + H+ (R03191, EC 1.3.1.98). Catalysed by UDP-N-acetylmuramate dehydrogenase: murB (BPEN_189). Alternatively: UDP-N-acetylmuramate + NADP+ <=> UDP-N-acetyl-3-(1-carboxyvinyl)-D-glucosamine + NADPH + H+ (R03192, EC 1.3.1.98). Catalysed by UDP-N-acetylmuramate dehydrogenase: murB.

CMP-KDO biosynthesis, ribulose-5P => CMP-KDO (module M00063, partly present)
1. D-Ribulose 5-phosphate => D-Arabinose 5-phosphate. Reaction R01530. No gene is listed for this step.
2. D-Arabinose 5-phosphate => 3-Deoxy-D-manno-octulosonate 8-phosphate. 3-Deoxy-D-manno-octulosonate 8-phosphate + Orthophosphate <=> Phosphoenolpyruvate + D-Arabinose 5-phosphate + H2O (R03254, EC 2.5.1.55). Catalysed by 2-dehydro-3-deoxyphosphooctonate aldolase (KDO 8-P synthase): kdsA (BPEN_361).
3. 3-Deoxy-D-manno-octulosonate 8-phosphate => 3-Deoxy-D-manno-octulosonate. Reaction R03350. No gene is listed for this step.
4. 3-Deoxy-D-manno-octulosonate => CMP-3-deoxy-D-manno-octulosonate. CTP + 3-Deoxy-D-manno-octulosonate <=> Diphosphate + CMP-3-deoxy-D-manno-octulosonate (R03351, EC 2.7.7.38). Catalysed by 3-deoxy-manno-octulosonate cytidylyltransferase (CMP-KDO synthetase): kdsB (BPEN_387).

GDP-DDmanHep biosynthesis, sedoheptulose-7P => GDP-DDmanHep (module M01028, partly present)
1. Sedoheptulose 7-phosphate <=> D-glycero-alpha-D-manno-Heptose 7-phosphate (R09769, EC 5.3.1.28). Catalysed by D-sedoheptulose 7-phosphate isomerase: gmhA.
2. D-glycero-alpha-D-manno-Heptose 7-phosphate => D-glycero-alpha-D-manno-Heptose 1,7-bisphosphate. Reaction R09770. No gene is listed for this step.
3. D-glycero-alpha-D-manno-Heptose 1,7-bisphosphate => D-glycero-alpha-D-manno-Heptose 1-phosphate. D-glycero-alpha-D-manno-Heptose 1,7-bisphosphate + H2O <=> D-glycero-alpha-D-manno-Heptose 1-phosphate + Orthophosphate (R09771, EC 3.1.3.83). Catalysed by D-glycero-D-manno-heptose 1,7-bisphosphate phosphatase: gmhB.
4. D-glycero-alpha-D-manno-Heptose 1-phosphate => GDP-D-glycero-alpha-D-manno-heptose. Reaction R09772. No gene is listed for this step.

Further reactions
- alpha-D-Glucose 6-phosphate => D-Glucose 1-phosphate. D-Glucose 1-phosphate <=> alpha-D-Glucose 6-phosphate (R00959, EC 5.4.2.2). Catalysed by phosphoglucomutase: pgm (BPEN_335).
- alpha-D-Glucose 6-phosphate <=> D-Fructose 6-phosphate (R13199, EC 5.3.1.9). Catalysed by glucose-6-phosphate isomerase: pgi (BPEN_656).

Modules complete in this genome
- ADP-LDmanHep biosynthesis, sedoheptulose-7P => ADP-LDmanHep (M00064)
